EcuniculiEcunIII-L (maureencarey/paradigm): Peptide metabolism
Organism: an organism or community that the file does not name
8 reactions.
The model file names no subsystems; reactions are grouped by the subsystem or pathway that their identifiers have in BiGG, VMH, KEGG or MetaCyc, so a group may be only a fragment of its pathway.

1. Metabolism (Formation/Degradation) of LeuLeuTrp (LEULEUTRPr)
   2 H2O + Leucyl-Leucyl-Tryptophan → 2 L-Leucine + L-Tryptophan  (cytoplasm)

2. Metabolism (Formation/Degradation) of ValSerArg (VALSERARGr)
   2 H2O + Valyl-Seryl-Arginine → L-Arginine + L-Serine + L-Valine  (cytoplasm)

3. Metabolism (Formation/Degradation) of CysLeuThr (CYSLEUTHRr)
   Cystyl-Leucyl-Threonine + 2 H2O → L-Cysteine + L-Leucine + L-Threonine  (cytoplasm)

4. Metabolism (Formation/Degradation) of GlntyrLeu (GLNTYRLEUr)
   Glutaminyl-Tyrosyl-Leucine + 2 H2O → L-Glutamine + L-Leucine + L-Tyrosine  (cytoplasm)

5. Metabolism (Formation/Degradation) of IleArgIle (ILEARGILEr)
   2 H2O + Isoleucyl-Arginyl-Isoleucine → L-Arginine + 2 L-Isoleucine  (cytoplasm)

6. Metabolism (Formation/Degradation) of ValLeuPhe (VALLEUPHEr)
   2 H2O + Valyl-Leucyl-Phenylalanine → L-Leucine + L-Phenylalanine + L-Valine  (cytoplasm)

7. Metabolism (Formation/Degradation) of ArgSerSer (ARGSERSERr)
   Arginyl-Seryl-Serine + 2 H2O → L-Arginine + 2 L-Serine  (cytoplasm)

8. Metabolism (Formation/Degradation) of AsntyrThr (ASNTYRTHRr)
   Asparaginyl-Tyrosyl-Threonine + 2 H2O → L-Asparagine + L-Threonine + L-Tyrosine  (cytoplasm)